195.3313 (emmamglass/Bacterial_Pathogens_GENRE_Database): Valine, leucine and isoleucine biosynthesis
Organism: Campylobacter coli
16 reactions and 9 genes.
The model file names no subsystems; reactions are grouped by the subsystem or pathway that their identifiers have in BiGG, VMH, KEGG or MetaCyc, so a group may be only a fragment of its pathway.
Gene identifiers with a prefix, such as ccc:G157_05600, appear to be sequence matches in KEGG and can belong to other species.

reaction | equation | compartment | EC | gene rule | PMID
(R)-2,3-Dihydroxy-3-methylbutanoate:NADP+ oxidoreductase | NADP + 2,3-Dihydroxy-isovalerate <-> NADPH + H+ + 2-Oxo-3-hydroxyisovalerate | cytosol | 1.1.1.86 | ccc:G157_05600 | -
(S)-2-Acetolactate methylmutase | (2S)-2-hydroxy-2-methyl-3-oxobutanoate <-> 2-Oxo-3-hydroxyisovalerate | cytosol | 1.1.1.86, 5.4.99.3 | ccc:G157_05600 | -
(R)-2,3-Dihydroxy-3-methylpentanoate:NADP+ oxidoreductase | 2,3-Dihydroxy-3-methylvalerate + NADP <-> NADPH + H+ + (R)-3-Hydroxy-3-methyl-2-oxopentanoate | cytosol | 1.1.1.86 | ccc:G157_05600 | -
(S)-2-Aceto-2-hydroxybutanoate:NADP+ oxidoreductase (isomerizing) | 2-Aceto-2-hydroxybutanoate <-> (R)-3-Hydroxy-3-methyl-2-oxopentanoate | cytosol | 1.1.1.86, 5.4.99.3 | ccc:G157_05600 | -
Dihydroxy-Acid Dehydratase | 2,3-Dihydroxy-3-methylvalerate -> H2O + 3MOP | cytosol | 4.2.1.9 | ccf:YSQ_00085 | -
(2R,3S)-3-isopropylmalate:NAD+ oxidoreductase | 3-Isopropylmalate + NAD <-> 2-isopropyl-3-oxosuccinate + NADH + H+ | cytosol | 1.1.1.85 | ccf:YSQ_09810 | -
Isopropylmalate Isomerase | 3-Isopropylmalate <-> 2-Isopropylmaleate + H2O | cytosol | 4.2.1.33 | ccol:BN865_03640c or ccc:G157_08440 | -
Isopropylmalate Isomerase | 2-Isopropylmalate <-> H2O + 2-Isopropylmaleate | cytosol | 4.2.1.33 | ccol:BN865_03640c or ccc:G157_08440 | -
(R)-2-Methylmalate Hydro-Lyase | D-Citramalate <-> H2O + Citraconate | cytosol | 4.2.1.35 | ccol:BN865_03640c or ccc:G157_08440 | -
2-methylmaleate hydratase | Citraconate + H2O <-> D-erythro-3-Methylmalate | cytosol | - | ccol:BN865_03640c or ccc:G157_08440 | -
(2R,3S)-3-methylmalate:NAD+ oxidoreductase | D-erythro-3-Methylmalate + NAD -> NADH + CO2 + 2-Oxobutyrate | cytosol | 1.1.1.85 | ccf:YSQ_09810 | -
Acetolactate Synthase | Pyruvate + H+ + 2-Oxobutyrate <-> CO2 + 2-Aceto-2-hydroxybutanoate | cytosol | 2.2.1.6 | ccc:G157_02425 or ccc:G157_02420 | -
(S)-2-acetolactate pyruvate-lyase (carboxylating) | 2 Pyruvate + H+ -> CO2 + (2S)-2-hydroxy-2-methyl-3-oxobutanoate | cytosol | 2.2.1.6, 4.1.3.18 | ccc:G157_02425 or ccc:G157_02420 | -
(R)-2,3-Dihydroxy-3-methylbutanoate:NADP+ oxidoreductase (isomerizing) | (2S)-2-hydroxy-2-methyl-3-oxobutanoate + NADPH + H+ <-> (2R)-2,3-dihydroxy-3-methylbutanoate + NADP | cytosol | 1.1.1.86 | ccc:G157_05600 | -
(R)-2,3-Dihydroxy-3-methylbutanoate hydro-lyase | (2R)-2,3-dihydroxy-3-methylbutanoate -> H2O + 3-Methyl-2-oxobutanoate | cytosol | 4.2.1.9 | ccf:YSQ_00085 | -
2-Isopropylmalate Synthase | 3-Methyl-2-oxobutanoate + H2O + Acetyl-CoA -> 2-Isopropylmalate + CoA + H+ | cytosol | 2.3.3.13, 4.1.3.12 | ccc:G157_05945 or ccc:G157_08450 | -